1262872.0 (lanl/friendlyNets): Folate biosynthesis
Organism: Dorea sp. CAG:105
11 reactions and 7 genes.
The model file names no subsystems; reactions are grouped by the subsystem or pathway that their identifiers have in BiGG, VMH, KEGG or MetaCyc, so a group may be only a fragment of its pathway.

reaction | equation | compartment | EC | gene rule | PMID
rxn00302_c0: GTP 8,9-hydrolase | H2O + GTP => Formamidopyrimidine nucleoside triphosphate | cytosol | 3.5.4.16 | CCX73421.1 | -
rxn03419_c0: formamidopyrimidine nucleoside triphosphate amidohydrolase | Formamidopyrimidine nucleoside triphosphate + H2O <=> 2,5-Diaminopyrimidine nucleoside triphosphate + Formate + H+ | cytosol | 3.5.4.16 | CCX73421.1 | -
rxn03421_c0: 2,5-Diaminopyrimidine nucleoside triphosphate mutase | 2,5-Diaminopyrimidine nucleoside triphosphate <=> 2,5-Diamino-6-(5'-triphosphoryl-3',4'-trihydroxy-2'-oxopentyl)- amino-4-oxopyrimidine | cytosol | 3.5.4.16 | CCX73421.1 | -
rxn03174_c0: 2-Amino-4-hydroxy-6-(erythro-1,2,3-trihydroxypropyl) dihydropteridine triphosphate hydrolase | 2,5-Diamino-6-(5'-triphosphoryl-3',4'-trihydroxy-2'-oxopentyl)- amino-4-oxopyrimidine => 7,8-Dihydroneopterin 3'-triphosphate + H2O | cytosol | 3.5.4.16 | CCX73421.1 or CCX73022.1 | -
rxn03167_c0: 2-Amino-4-hydroxy-6-(erythro-1,2,3-trihydroxypropyl) dihydropteridine triphosphate phosphohydrolase (alkaline optimum) | 3 H2O + 7,8-Dihydroneopterin 3'-triphosphate => 3 Phosphate + 3 H+ + Dihydroneopterin | cytosol | 3.1.3.1 | CCX73420.1 | -
rxn02504_c0: 2-amino-4-hydroxy-6-(D-erythro-1,2,3-trihydroxypropyl)-7,8-dihydropteridine glycolaldehyde-lyase | Dihydroneopterin <=> Glycolaldehyde + 6-hydroxymethyl dihydropterin | cytosol | 4.1.2.25 | CCX73418.1 | -
rxn02503_c0: ATP:2-amino-4-hydroxy-6-hydroxymethyl-7,8-dihydropteridine 6'-pyrophosphotransferase | ATP + 6-hydroxymethyl dihydropterin => AMP + H+ + 2-Amino-4-hydroxy-6-hydroxymethyl-7-8-dihydropteridinediphosphate | cytosol | 2.7.6.3 | CCX73418.1 | -
rxn02201_c0: 2-amino-4-hydroxy-6-hydroxymethyl-7,8-dihydropteridine-diphosphate:4-aminobenzoate 2-amino-4-hydroxydihydropteridine-6-methenyltransferase | ABEE + 2-Amino-4-hydroxy-6-hydroxymethyl-7-8-dihydropteridinediphosphate => PPi + H+ + Dihydropteroate | cytosol | 2.5.1.15 | CCX73418.1 or CCX73419.1 | -
rxn02200_c0: 2-amino-4-hydroxy-6-hydroxymethyl-7,8-dihydropteridine:4-aminobenzoate 2-amino-4-hydroxydihydropteridine-6-methenyltransferase | ABEE + 6-hydroxymethyl dihydropterin <=> H2O + Dihydropteroate | cytosol | 2.5.1.15 | CCX73418.1 or CCX73419.1 | -
rxn01603_c0: 7,8-dihydropteroate:L-glutamate ligase (ADP-forming) | ATP + L-Glutamate + Dihydropteroate => ADP + Phosphate + H+ + Dihydrofolate | cytosol | 6.3.2.12, 6.3.2.17 | (CCX73114.1 or CCX73422.1) and (CCX73114.1 or CCX73422.1) | -
rxn00689_c0: Tetrahydrofolate:L-glutamate gamma-ligase (ADP-forming) | ATP + L-Glutamate + Tetrahydrofolate => THF-L-glutamate + ADP + Phosphate + H+ | cytosol | 6.3.2.17 | CCX73114.1 or CCX73422.1 | -

Genes: CCX73418.1, CCX73419.1, CCX73421.1, CCX73022.1, CCX73420.1, CCX73114.1, CCX73422.1